N-Glycan Biosynthesis in Mus musculus
Subsystem of iMM1415 (pascalaldo/bigg_models_data), a genome-scale metabolic model of Mus musculus. It holds 108 reactions and 36 genes.

reaction | equation | compartment | EC | gene rule | PMID
Trans,trans,cis-geranylgeranyl diphosphate synthase | Farnesyl diphosphate + Isopentenyl diphosphate => Diphosphate + ttc__ggdp | cytosol | 2.5.1.- | - | -
Geranylgeranyltransferase (liver) | 17.6 Isopentenyl diphosphate + ttc__ggdp => 0.1 Dehydrodolichol diphosphate, human liver homolog + 17.6 Diphosphate | cytosol | - | - | -
Dehydrodolichol diphosphate phosphatase (liver) | 0.1 Dehydrodolichol diphosphate, human liver homolog + H2O => Phosphate + H+ + 0.1 Dehydrodolichol phosphate, human liver homolog | cytosol | - | - | -
Dehydrodolichol phosphate phosphatase (liver) | H2O + 0.1 Dehydrodolichol phosphate, human liver homolog => 0.1 Dehydrodolichol, human liver homolog + Phosphate | cytosol | - | - | -
Dehydrodolichol reductase (liver) | 0.1 Dehydrodolichol, human liver homolog + H+ + NADPH => NADP+ + 0.1 Dolichol, human liver homolog | cytosol | - | - | -
Dolichol diffusion, human (liver) | 0.1 Dolichol, human liver homolog [endoplasmic reticulum] <=> 0.1 Dolichol, human liver homolog [cytosol] | several | - | - | -
Dolichol kinase, human (liver) | 0.1 Dolichol, human liver homolog + CTP C9H12N3O14P3 => 0.1 Dolichol phosphate, human liver homolog + H+ + CDP C9H12N3O11P2 | cytosol | - | - | -
Dolichyl-phosphate D-mannosyltransferase (liver) | GDP-D-mannose + 0.1 Dolichol phosphate, human liver homolog => 0.1 Dolichyl phosphate D-mannose, human liver homolog + GDP C10H12N5O11P2 | cytosol | - | (Dpm3 and Dpm2 and Dpm1) or (Dpm2 and Dpm3 and Dpm1) or (Dpm3 and Dpm2 and Dpm1) or (Dpm3 and Dpm2 and Dpm1) | -
Dolichol-phosphate mannose flippase (liver) | 0.1 Dolichyl phosphate D-mannose, human liver homolog [cytosol] => 0.1 Dolichyl phosphate D-mannose, human liver homolog [endoplasmic reticulum] | several | - | - | -
Dolichyl-phosphate-mannose-glycolipid alpha-mannosyltransferase (liver) | 0.1 (alpha-D-Mannosyl)4-beta-D-mannosyl-diacetylchitobiosyldiphosphodolichol, human liver homolog + 0.1 Dolichyl phosphate D-mannose, human liver homolog => H+ + 0.1 (alpha-D-Mannosyl)5-beta-D-mannosyl-diacetylchitobiosyldiphosphodolichol, human liver homolog + 0.1 Dolichol phosphate, human liver homolog | endoplasmic reticulum | - | (Alg3) or (Alg3) or (Alg3) or (Alg3) | -
Dolichol-phosphate phosphohydrolase, human (liver) | H2O + 0.1 Dolichol phosphate, human liver homolog => Phosphate + 0.1 Dolichol, human liver homolog | endoplasmic reticulum | - | - | -
Dolichol phosphate flippase (liver) | 0.1 Dolichol phosphate, human liver homolog [endoplasmic reticulum] => 0.1 Dolichol phosphate, human liver homolog [cytosol] | several | - | - | -
UDP-GlcNAc:dolichol-phosphate GlcNAc phosphotransferase (liver) | 0.1 Dolichol phosphate, human liver homolog + UDP-N-acetyl-D-glucosamine => UMP C9H11N2O9P + 0.1 N-Acetyl-D-glucosaminyldiphosphodolichol, human liver homolog | cytosol | - | (Dpagt1) or (Dpagt1) | -
UDP-GlcNAc:N-acetyl-D-glucosaminyl diphosphodolichol N-acetyl-D-glucosaminyltransferase (liver) | 0.1 N-Acetyl-D-glucosaminyldiphosphodolichol, human liver homolog + UDP-N-acetyl-D-glucosamine => 0.1 N,N'-Diacetylchitobiosyldiphosphodolichol, human liver homolog + UDP C9H11N2O12P2 + H+ | cytosol | - | - | -
GDPmannose:chitobiosyldiphosphodolichol beta-D-mannosyltransferase (liver) | GDP-D-mannose + 0.1 N,N'-Diacetylchitobiosyldiphosphodolichol, human liver homolog => H+ + 0.1 Beta-D-Mannosyldiacetylchitobiosyldiphosphodolichol, human liver homolog + GDP C10H12N5O11P2 | cytosol | - | Alg1 | -
Glycolipid 1,3-alpha-D-mannosyltransferase (liver) | GDP-D-mannose + 0.1 Beta-D-Mannosyldiacetylchitobiosyldiphosphodolichol, human liver homolog => 0.1 Alpha-D-mannosyl-beta-D-mannosyl-diacylchitobiosyldiphosphodolichol, human liver homolog + GDP C10H12N5O11P2 + H+ | cytosol | - | (Alg2) or (Alg2) | -
Glycolipid 1,6-alpha-D-mannosyltransferase (liver) | 0.1 Alpha-D-mannosyl-beta-D-mannosyl-diacylchitobiosyldiphosphodolichol, human liver homolog + GDP-D-mannose => 0.1 (alpha-D-mannosyl)2-beta-D-mannosyl-diacetylchitobiosyldiphosphodolichol, human liver homolog + GDP C10H12N5O11P2 + H+ | cytosol | - | - | -
Glycolipid 1,2-alpha-D-mannosyltransferase (liver) | 0.1 (alpha-D-mannosyl)2-beta-D-mannosyl-diacetylchitobiosyldiphosphodolichol, human liver homolog + GDP-D-mannose => 0.1 (alpha-D-mannosyl)3-beta-D-mannosyl-diacetylchitodiphosphodolichol, human liver homolog + GDP C10H12N5O11P2 + H+ | cytosol | - | - | -
Glycolipid 1,2-alpha-D-mannosyltransferase (liver) | 0.1 (alpha-D-mannosyl)3-beta-D-mannosyl-diacetylchitodiphosphodolichol, human liver homolog + GDP-D-mannose => 0.1 (alpha-D-Mannosyl)4-beta-D-mannosyl-diacetylchitobiosyldiphosphodolichol, human liver homolog + GDP C10H12N5O11P2 + H+ | cytosol | - | - | -
M4mpdol flippase | (alpha-D-Mannosyl)4-beta-D-mannosyl-diacetylchitobiosyldiphosphodolichol, human liver homolog [cytosol] => (alpha-D-Mannosyl)4-beta-D-mannosyl-diacetylchitobiosyldiphosphodolichol, human liver homolog [endoplasmic reticulum] | several | - | - | -
UDPglucose:dolichyl-phosphate beta-D-glucosyltransferase (liver) | UDPglucose + 0.1 Dolichol phosphate, human liver homolog => 0.1 Dolichyl beta-D-glucosyl phosphate, human liver homolog + UDP C9H11N2O12P2 | cytosol | - | Alg5 | -
Dolichyl beta-D-glucosyl phosphate flippase (liver) | 0.1 Dolichyl beta-D-glucosyl phosphate, human liver homolog [cytosol] => 0.1 Dolichyl beta-D-glucosyl phosphate, human liver homolog [endoplasmic reticulum] | several | - | - | -
Dolichyl-beta-D-glucosyl-phosphate dolichylphosphohydrolase (liver) | 0.1 Dolichyl beta-D-glucosyl phosphate, human liver homolog + H2O => H+ + D-Glucose + 0.1 Dolichol phosphate, human liver homolog | endoplasmic reticulum | - | - | -
Dolichyl-phosphate-glucose-glycolipid alpha-glucosyltransferase (liver) | 0.1 (alpha-D-Mannosyl)8-beta-D-mannosyl-diacetylchitobiosyldiphosphodolichol, human liver homolog + 0.1 Dolichyl beta-D-glucosyl phosphate, human liver homolog => H+ + 0.1 Alpha-D-Glucosyl-(alpha-D-mannosyl)8-beta-D-mannosyl-diacetylchitobiosyldiphosphodolichol, human liver homolog + 0.1 Dolichol phosphate, human liver homolog | endoplasmic reticulum | - | Alg6 | -
Dolichyl-phosphate-glucose-glycolipid alpha-glucosyltransferase (liver) | 0.1 Alpha-D-Glucosyl-(alpha-D-mannosyl)8-beta-D-mannosyl-diacetylchitobiosyldiphosphodolichol, human liver homolog + 0.1 Dolichyl beta-D-glucosyl phosphate, human liver homolog => H+ + 0.1 (alpha-D-Glucosyl)2-(alpha-D-mannosyl)8-beta-D-mannosyl-diacetylchitobiosyldiphosphodolichol, human liver homolog + 0.1 Dolichol phosphate, human liver homolog | endoplasmic reticulum | - | (Alg8) or (Alg8) or (Alg8) | -
Dolichyl-phosphate-glucose-glycolipid alpha-glucosyltransferase (liver) | 0.1 (alpha-D-Glucosyl)2-(alpha-D-mannosyl)8-beta-D-mannosyl-diacetylchitobiosyldiphosphodolichol, human liver homolog + 0.1 Dolichyl beta-D-glucosyl phosphate, human liver homolog => H+ + 0.1 (alpha-D-Glucosyl)3-(alpha-D-mannosyl)8-beta-D-mannosyl-diacetylchitobiosyldiphosphodolichol, human liver homolog + 0.1 Dolichol phosphate, human liver homolog | endoplasmic reticulum | - | Alg10 | -
Dolichyl-diphosphooligosaccharide:protein-L-asparagine oligopolysaccharidotransferase (liver) | Asn__X__Ser/Thr + 0.1 (alpha-D-Glucosyl)3-(alpha-D-mannosyl)8-beta-D-mannosyl-diacetylchitobiosyldiphosphodolichol, human liver homolog => H+ + 0.1 Dolichol diphosphate, human liver homolog + (alpha-D-Glucosyl)3-(alpha-D-mannosyl)8-beta-D-mannosyl-diacetylchitobiosyl-L-asparagine (protein) | endoplasmic reticulum | - | Rpn2 and Ddost and Rpn1 and Dad1 | -
Dolichyl-diphosphate phosphohydrolase, human (liver) | H2O + 0.1 Dolichol diphosphate, human liver homolog => H+ + Phosphate + 0.1 Dolichol phosphate, human liver homolog | endoplasmic reticulum | - | Dolpp1 | -
G3m8masn transport from endoplasmic reticulum to Golgi apparatus | (alpha-D-Glucosyl)3-(alpha-D-mannosyl)8-beta-D-mannosyl-diacetylchitobiosyl-L-asparagine (protein) [endoplasmic reticulum] => (alpha-D-Glucosyl)3-(alpha-D-mannosyl)8-beta-D-mannosyl-diacetylchitobiosyl-L-asparagine (protein) [Golgi apparatus] | several | - | - | -
Endomannosidase (glc3man-producing), Golgi apparatus | (alpha-D-Glucosyl)3-(alpha-D-mannosyl)8-beta-D-mannosyl-diacetylchitobiosyl-L-asparagine (protein) + H2O => Glucose-1,2-(2)[glucose-1,3]-mannose oligosaccharide + (alpha-D-mannosyl)7-beta-D-mannosyl-diacetylchitobiosyl-L-asparagine, isoform A (protein) | Golgi apparatus | - | - | -
Mannosyl-oligosaccharide 1,2-alpha-mannosidase, Golgi apparatus | H2O + (alpha-D-mannosyl)7-beta-D-mannosyl-diacetylchitobiosyl-L-asparagine, isoform A (protein) => (alpha-D-mannosyl)6-beta-D-mannosyl-diacetylchitobiosyl-L-asparagine (protein) + D-Mannose | Golgi apparatus | - | Man1c1 | -
Mannosyl-oligosaccharide 1,2-alpha-mannosidase, Golgi apparatus | (alpha-D-mannosyl)6-beta-D-mannosyl-diacetylchitobiosyl-L-asparagine (protein) + H2O => D-Mannose + (alpha-D-mannosyl)5-beta-D-mannosyl-diacetylchitobiosyl-L-asparagine (protein) | Golgi apparatus | - | Man1c1 | -
Mannosyl-oligosaccharide 1,2-alpha-mannosidase, Golgi apparatus | H2O + (alpha-D-mannosyl)5-beta-D-mannosyl-diacetylchitobiosyl-L-asparagine (protein) => (alpha-D-mannosyl)4-beta-D-mannosyl-diacetylchitobiosyl-L-asparagine (protein) + D-Mannose | Golgi apparatus | - | (Man1a) or (Man1c1) or (Man1a2) | -
Alpha-1,3-mannosyl-glycoprotein 2-beta-N-acetylglucosaminyltransferase | UDP-N-acetyl-D-glucosamine + (alpha-D-mannosyl)4-beta-D-mannosyl-diacetylchitobiosyl-L-asparagine (protein) => (N-acetyl-D-glucosaminyl-(alpha-D-mannosyl)4-beta-D-mannosyl-diacetylchitobiosyl)-L-asparagine (protein) + H+ + UDP C9H11N2O12P2 | Golgi apparatus | - | Mgat1 | -
Mannosyl-oligosaccharide 1,3-1,6-alpha-mannosidase | (N-acetyl-D-glucosaminyl-(alpha-D-mannosyl)4-beta-D-mannosyl-diacetylchitobiosyl)-L-asparagine (protein) + 2 H2O => 2 D-Mannose + (N-acetyl-D-glucosaminyl-(alpha-D-mannosyl)2-beta-D-mannosyl-diacetylchitobiosyl)-L-asparagine (protein) | Golgi apparatus | - | (Man2a1) or (4122) | -
Alpha-1,6-mannosyl-glycoprotein 2-beta-N-acetylglucosaminyltransferase | UDP-N-acetyl-D-glucosamine + (N-acetyl-D-glucosaminyl-(alpha-D-mannosyl)2-beta-D-mannosyl-diacetylchitobiosyl)-L-asparagine (protein) => H+ + UDP C9H11N2O12P2 + ((N-acetyl-D-glucosaminyl)2-(alpha-D-mannosyl)2-beta-D-mannosyl-diacetylchitobiosyl)-L-asparagine (protein) | Golgi apparatus | - | Mgat2 | -
Glycoprotein 6-alpha-L-fucosyltransferase | ((N-acetyl-D-glucosaminyl)2-(alpha-D-mannosyl)2-beta-D-mannosyl-diacetylchitobiosyl)-L-asparagine (protein) + GDP-L-fucose => N4-{N-Acetyl-beta-D-glucosaminyl-(1,2)-alpha-D-mannosyl-(1,3)-[N-acetyl-beta-D-glucosaminyl-(1,2)-alpha-D-mannosyl-(1,6)]-beta-D-mannosyl-(1,4)-N-acetyl-beta-D-glucosaminyl-(1,4)-[alpha-L-fucosyl-(1,6)]-N-acetyl-beta-D-glucosaminyl}asparagine + H+ + GDP C10H12N5O11P2 | Golgi apparatus | - | (Fut8) or (Fut8) or (Fut8) or (Fut8) or (Fut8) | -
Beta-N-acetylglucosaminylglycopeptide beta-1,4-galactosyltransferase | N4-{N-Acetyl-beta-D-glucosaminyl-(1,2)-alpha-D-mannosyl-(1,3)-[N-acetyl-beta-D-glucosaminyl-(1,2)-alpha-D-mannosyl-(1,6)]-beta-D-mannosyl-(1,4)-N-acetyl-beta-D-glucosaminyl-(1,4)-[alpha-L-fucosyl-(1,6)]-N-acetyl-beta-D-glucosaminyl}asparagine + 2 UDPgalactose => 2 UDP C9H11N2O12P2 + {[galactosyl-(1,4)-N-Acetyl-glucosaminyl-(1,2)-mannosyl-(1,3)-],[N-acetyl-glucosaminyl-(1,2)-mannosyl-(1,6)-]mannosyl-(1,4)-N-acetyl-glucosaminyl-(1,4)-[fucosyl-(1,6)]-N-acetyl-glucosaminyl}asparagine + 2 H+ | Golgi apparatus | - | (B4galt5) or (B4galt1) or (B4galt2) or (B4galt3) or (B4galt2) | -
Beta-galactoside alpha-2,6-sialyltransferase | 2 CMP-N-acetylneuraminate + {[galactosyl-(1,4)-N-Acetyl-glucosaminyl-(1,2)-mannosyl-(1,3)-],[N-acetyl-glucosaminyl-(1,2)-mannosyl-(1,6)-]mannosyl-(1,4)-N-acetyl-glucosaminyl-(1,4)-[fucosyl-(1,6)]-N-acetyl-glucosaminyl}asparagine => PA6 + 2 CMP C9H12N3O8P + 2 H+ | Golgi apparatus | - | (St6gal1) or (St6gal1) or (St6gal1) | -
Alpha-1,3-mannosyl-glycoprotein 4-beta-N-acetylglucosaminyltransferase | UDP-N-acetyl-D-glucosamine + ((N-acetyl-D-glucosaminyl)2-(alpha-D-mannosyl)2-beta-D-mannosyl-diacetylchitobiosyl)-L-asparagine (protein) => H+ + UDP C9H11N2O12P2 + ((N-acetyl-D-glucosaminyl)3-(alpha-D-mannosyl)2-beta-D-mannosyl-diacetylchitobiosyl)-L-asparagine (protein) | Golgi apparatus | - | (Mgat4a) or (Mgat4b) or (Mgat4b) | -
Alpha-1,6-mannosyl-glycoprotein 6-beta-N-acetylglucosaminyltransferase | UDP-N-acetyl-D-glucosamine + ((N-acetyl-D-glucosaminyl)3-(alpha-D-mannosyl)2-beta-D-mannosyl-diacetylchitobiosyl)-L-asparagine (protein) => H+ + UDP C9H11N2O12P2 + ((N-acetyl-D-glucosaminyl)4-(alpha-D-mannosyl)2-beta-D-mannosyl-diacetylchitobiosyl)-L-asparagine (protein) | Golgi apparatus | - | Mgat5 | -
Alpha-1,6-mannosyl-glycoprotein 4-beta-N-acetylglucosaminyltransferase | UDP-N-acetyl-D-glucosamine + ((N-acetyl-D-glucosaminyl)4-(alpha-D-mannosyl)2-beta-D-mannosyl-diacetylchitobiosyl)-L-asparagine (protein) => H+ + UDP C9H11N2O12P2 + ((N-acetyl-D-glucosaminyl)5-(alpha-D-mannosyl)2-beta-D-mannosyl-diacetylchitobiosyl)-L-asparagine (protein) | Golgi apparatus | - | - | -
Beta-1,4-mannosyl-glycoprotein 4-beta-N-acetylglucosaminyltransferase | UDP-N-acetyl-D-glucosamine + ((N-acetyl-D-glucosaminyl)2-(alpha-D-mannosyl)2-beta-D-mannosyl-diacetylchitobiosyl)-L-asparagine (protein) => H+ + UDP C9H11N2O12P2 + N-Acetyl-beta-D-glucosaminyl-1,2-alpha-D-mannosyl-1,3-(N-acetyl-beta-D-glucosaminyl-1,2-alpha-D-mannosyl-1,6)-(N-acetyl-beta-D-glucosaminyl-1,4)-beta-D-mannosyl-1,4-N-acetyl-beta-D-glucosaminyl-R | Golgi apparatus | - | Mgat3 | -
Mannosyl-oligosaccharide 1,2-alpha-mannosidase, Golgi apparatus | (alpha-D-mannosyl)7-beta-D-mannosyl-diacetylchitobiosyl-L-asparagine, isoform A (protein) + H2O => D-Mannose + (alpha-D-mannosyl)6-beta-D-mannosyl-diacetylchitobiosyl-L-asparagine (protein) | Golgi apparatus | - | (Man1a) or (Man1c1) or (Man1a2) | -
Mannosyl-oligosaccharide 1,2-alpha-mannosidase, Golgi apparatus | H2O + (alpha-D-mannosyl)6-beta-D-mannosyl-diacetylchitobiosyl-L-asparagine (protein) => D-Mannose + (alpha-D-mannosyl)5-beta-D-mannosyl-diacetylchitobiosyl-L-asparagine (protein) | Golgi apparatus | - | (Man1a) or (Man1c1) or (Man1a2) | -
Mannosyl-oligosaccharide glucosidase, endoplasmic reticulum | H2O + (alpha-D-Glucosyl)3-(alpha-D-mannosyl)8-beta-D-mannosyl-diacetylchitobiosyl-L-asparagine (protein) => (alpha-D-Glucosyl)2-(alpha-D-mannosyl)8-beta-D-mannosyl-diacetylchitobiosyl-L-asparagine (protein) + D-Glucose | endoplasmic reticulum | - | Mogs | -
G2m8masn transport from endoplasmic reticulum to Golgi apparatus | (alpha-D-Glucosyl)2-(alpha-D-mannosyl)8-beta-D-mannosyl-diacetylchitobiosyl-L-asparagine (protein) [endoplasmic reticulum] => (alpha-D-Glucosyl)2-(alpha-D-mannosyl)8-beta-D-mannosyl-diacetylchitobiosyl-L-asparagine (protein) [Golgi apparatus] | several | - | - | -
Endomannosidase (glc2man-producing), Golgi apparatus | H2O + (alpha-D-Glucosyl)2-(alpha-D-mannosyl)8-beta-D-mannosyl-diacetylchitobiosyl-L-asparagine (protein) => (alpha-D-mannosyl)7-beta-D-mannosyl-diacetylchitobiosyl-L-asparagine, isoform A (protein) + (2)[glucose-1,3]-mannose oligosaccharide | Golgi apparatus | - | - | -
Mannosyl-oligosaccharide glucosidase, endoplasmic reticulum | H2O + (alpha-D-Glucosyl)2-(alpha-D-mannosyl)8-beta-D-mannosyl-diacetylchitobiosyl-L-asparagine (protein) => (alpha-D-Glucosyl)-(alpha-D-mannosyl)8-beta-D-mannosyl-diacetylchitobiosyl-L-asparagine (protein) + D-Glucose | endoplasmic reticulum | - | - | -
G1m8masn transport from endoplasmic reticulum to Golgi apparatus | (alpha-D-Glucosyl)-(alpha-D-mannosyl)8-beta-D-mannosyl-diacetylchitobiosyl-L-asparagine (protein) [endoplasmic reticulum] => (alpha-D-Glucosyl)-(alpha-D-mannosyl)8-beta-D-mannosyl-diacetylchitobiosyl-L-asparagine (protein) [Golgi apparatus] | several | - | - | -
Endomannosidase (glc1man-producing), Golgi apparatus | (alpha-D-Glucosyl)-(alpha-D-mannosyl)8-beta-D-mannosyl-diacetylchitobiosyl-L-asparagine (protein) + H2O => (alpha-D-mannosyl)7-beta-D-mannosyl-diacetylchitobiosyl-L-asparagine, isoform A (protein) + Glucose-1,3-mannose oligosaccharide | Golgi apparatus | - | - | -
Mannosidase I, endoplasmic reticulum (g1m7masnB-producing) | H2O + (alpha-D-Glucosyl)-(alpha-D-mannosyl)8-beta-D-mannosyl-diacetylchitobiosyl-L-asparagine (protein) => D-Mannose + Glucosyl-(alpha-D-mannosyl)7-beta-D-mannosyl-diacetylchitobiosyl-L-asparagine, isoform B (protein) | endoplasmic reticulum | - | Man1b1 | -
G1m7masnC endoplasmic reticulum to Golgi transport | Glucosyl-(alpha-D-mannosyl)7-beta-D-mannosyl-diacetylchitobiosyl-L-asparagine, isoform B (protein) [endoplasmic reticulum] => Glucosyl-(alpha-D-mannosyl)7-beta-D-mannosyl-diacetylchitobiosyl-L-asparagine, isoform B (protein) [Golgi apparatus] | several | - | - | -
Endomannosidase (m6masnB2-producing), Golgi apparatus | Glucosyl-(alpha-D-mannosyl)7-beta-D-mannosyl-diacetylchitobiosyl-L-asparagine, isoform B (protein) + H2O => (alpha-D-mannosyl)6-beta-D-mannosyl-diacetylchitobiosyl-L-asparagine (protein) + Glucose-1,3-mannose oligosaccharide | Golgi apparatus | - | - | -
Mannosyl-oligosaccharide 1,2-alpha-mannosidase, Golgi apparatus | (alpha-D-mannosyl)6-beta-D-mannosyl-diacetylchitobiosyl-L-asparagine (protein) + H2O => D-Mannose + (alpha-D-mannosyl)5-beta-D-mannosyl-diacetylchitobiosyl-L-asparagine (protein) | Golgi apparatus | - | (Man1a2) or (Man1c1) or (Man1a) | -
Mannosyl-oligosaccharide 1,2-alpha-mannosidase, Golgi apparatus | H2O + (alpha-D-mannosyl)5-beta-D-mannosyl-diacetylchitobiosyl-L-asparagine (protein) => (alpha-D-mannosyl)4-beta-D-mannosyl-diacetylchitobiosyl-L-asparagine (protein) + D-Mannose | Golgi apparatus | - | (Man1a) or (Man1c1) or (Man1a2) | -
Mannosyl-oligosaccharide 1,2-alpha-mannosidase, Golgi apparatus | H2O + (alpha-D-mannosyl)6-beta-D-mannosyl-diacetylchitobiosyl-L-asparagine (protein) => (alpha-D-mannosyl)5-beta-D-mannosyl-diacetylchitobiosyl-L-asparagine (protein) + D-Mannose | Golgi apparatus | - | (Man1a) or (Man1c1) or (Man1a2) | -
Mannosyl-oligosaccharide 1,2-alpha-mannosidase, Golgi apparatus | H2O + (alpha-D-mannosyl)5-beta-D-mannosyl-diacetylchitobiosyl-L-asparagine (protein) => (alpha-D-mannosyl)4-beta-D-mannosyl-diacetylchitobiosyl-L-asparagine (protein) + D-Mannose | Golgi apparatus | - | (Man1a) or (Man1c1) or (Man1a2) | -
Mannosidase II, endoplasmic reticulum (g1m6masnB1-producing) | Glucosyl-(alpha-D-mannosyl)7-beta-D-mannosyl-diacetylchitobiosyl-L-asparagine, isoform B (protein) + H2O => Glucosyl-(alpha-D-mannosyl)6-beta-D-mannosyl-diacetylchitobiosyl-L-asparagine (protein) + D-Mannose | endoplasmic reticulum | - | - | -
G1m6masnB1 endoplasmic reticulum to Golgi transport | Glucosyl-(alpha-D-mannosyl)6-beta-D-mannosyl-diacetylchitobiosyl-L-asparagine (protein) [endoplasmic reticulum] => Glucosyl-(alpha-D-mannosyl)6-beta-D-mannosyl-diacetylchitobiosyl-L-asparagine (protein) [Golgi apparatus] | several | - | - | -
Endomannosidase (m5masnB1-producing), Golgi apparatus | Glucosyl-(alpha-D-mannosyl)6-beta-D-mannosyl-diacetylchitobiosyl-L-asparagine (protein) + H2O => Glucose-1,3-mannose oligosaccharide + (alpha-D-mannosyl)5-beta-D-mannosyl-diacetylchitobiosyl-L-asparagine (protein) | Golgi apparatus | - | - | -
Mannosidase II, endoplasmic reticulum (g1m7masnC-producing) | (alpha-D-Glucosyl)-(alpha-D-mannosyl)8-beta-D-mannosyl-diacetylchitobiosyl-L-asparagine (protein) + H2O => Glucosyl-(alpha-D-mannosyl)7-beta-D-mannosyl-diacetylchitobiosyl-L-asparagine, isoform C (protein) + D-Mannose | endoplasmic reticulum | - | - | -
G1m7masnC endoplasmic reticulum to Golgi transport | Glucosyl-(alpha-D-mannosyl)7-beta-D-mannosyl-diacetylchitobiosyl-L-asparagine, isoform C (protein) [endoplasmic reticulum] => Glucosyl-(alpha-D-mannosyl)7-beta-D-mannosyl-diacetylchitobiosyl-L-asparagine, isoform C (protein) [Golgi apparatus] | several | - | - | -
Endomannosidase (m6masnC-producing), Golgi apparatus | Glucosyl-(alpha-D-mannosyl)7-beta-D-mannosyl-diacetylchitobiosyl-L-asparagine, isoform C (protein) + H2O => Glucose-1,3-mannose oligosaccharide + (alpha-D-mannosyl)6-beta-D-mannosyl-diacetylchitobiosyl-L-asparagine (protein) | Golgi apparatus | - | - | -
Mannosidase I, endoplasmic reticulum (g1m6masnB1-producing) | H2O + Glucosyl-(alpha-D-mannosyl)7-beta-D-mannosyl-diacetylchitobiosyl-L-asparagine, isoform C (protein) => Glucosyl-(alpha-D-mannosyl)6-beta-D-mannosyl-diacetylchitobiosyl-L-asparagine (protein) + D-Mannose | endoplasmic reticulum | - | Man1b1 | -
Mannosyl-oligosaccharide glucosidase, endoplasmic reticulum | (alpha-D-Glucosyl)-(alpha-D-mannosyl)8-beta-D-mannosyl-diacetylchitobiosyl-L-asparagine (protein) + H2O => D-Glucose + (alpha-D-mannosyl)8-beta-D-mannosyl-diacetylchitobiosyl-L-asparagine (protein) | endoplasmic reticulum | - | - | -
M8masn transport from ER to Golgi apparatus | (alpha-D-mannosyl)8-beta-D-mannosyl-diacetylchitobiosyl-L-asparagine (protein) [endoplasmic reticulum] => (alpha-D-mannosyl)8-beta-D-mannosyl-diacetylchitobiosyl-L-asparagine (protein) [Golgi apparatus] | several | - | - | -
Mannosyl-oligosaccharide 1,2-alpha-mannosidase, Golgi apparatus | H2O + (alpha-D-mannosyl)8-beta-D-mannosyl-diacetylchitobiosyl-L-asparagine (protein) => (alpha-D-mannosyl)7-beta-D-mannosyl-diacetylchitobiosyl-L-asparagine, isoform A (protein) + D-Mannose | Golgi apparatus | - | (Man1a) or (Man1c1) or (Man1a2) | -
Mannosyl-oligosaccharide 1,2-alpha-mannosidase, Golgi apparatus | H2O + (alpha-D-mannosyl)8-beta-D-mannosyl-diacetylchitobiosyl-L-asparagine (protein) => (alpha-D-mannosyl)7-beta-D-mannosyl-diacetylchitobiosyl-L-asparagine, isoform C (protein) + D-Mannose | Golgi apparatus | - | (Man1c1) or (Man1a2) or (Man1a) | -
Mannosyl-oligosaccharide 1,2-alpha-mannosidase, Golgi apparatus | (alpha-D-mannosyl)7-beta-D-mannosyl-diacetylchitobiosyl-L-asparagine, isoform C (protein) + H2O => D-Mannose + (alpha-D-mannosyl)6-beta-D-mannosyl-diacetylchitobiosyl-L-asparagine (protein) | Golgi apparatus | - | (Man1c1) or (Man1a2) or (Man1a) | -
Mannosyl-oligosaccharide 1,2-alpha-mannosidase, endoplasmic reticulum | H2O + (alpha-D-mannosyl)8-beta-D-mannosyl-diacetylchitobiosyl-L-asparagine (protein) => (alpha-D-mannosyl)7-beta-D-mannosyl-diacetylchitobiosyl-L-asparagine, isoform B (protein) + D-Mannose | endoplasmic reticulum | - | Man1b1 | -
M7masnB transport from endoplasmic reticulum to Golgi apparatus | (alpha-D-mannosyl)7-beta-D-mannosyl-diacetylchitobiosyl-L-asparagine, isoform B (protein) [endoplasmic reticulum] => (alpha-D-mannosyl)7-beta-D-mannosyl-diacetylchitobiosyl-L-asparagine, isoform B (protein) [Golgi apparatus] | several | - | - | -
Mannosyl-oligosaccharide 1,2-alpha-mannosidase, Golgi apparatus | H2O + (alpha-D-mannosyl)7-beta-D-mannosyl-diacetylchitobiosyl-L-asparagine, isoform B (protein) => D-Mannose + (alpha-D-mannosyl)6-beta-D-mannosyl-diacetylchitobiosyl-L-asparagine (protein) | Golgi apparatus | - | (Man1c1) or (Man1a2) or (Man1a) | -
Mannosyl-oligosaccharide 1,2-alpha-mannosidase, Golgi apparatus | H2O + (alpha-D-mannosyl)6-beta-D-mannosyl-diacetylchitobiosyl-L-asparagine (protein) => D-Mannose + (alpha-D-mannosyl)5-beta-D-mannosyl-diacetylchitobiosyl-L-asparagine (protein) | Golgi apparatus | - | (Man1c1) or (Man1a2) or (Man1a) | -
Mannosyl-oligosaccharide 1,2-alpha-mannosidase, Golgi apparatus | H2O + (alpha-D-mannosyl)7-beta-D-mannosyl-diacetylchitobiosyl-L-asparagine, isoform B (protein) => (alpha-D-mannosyl)6-beta-D-mannosyl-diacetylchitobiosyl-L-asparagine (protein) + D-Mannose | Golgi apparatus | - | (Man1a) or (Man1c1) or (Man1a2) | -
Dolichyl-phosphate-mannose-glycolipid alpha-mannosyltransferase (liver) | 0.1 (alpha-D-Mannosyl)5-beta-D-mannosyl-diacetylchitobiosyldiphosphodolichol, human liver homolog + 0.1 Dolichyl phosphate D-mannose, human liver homolog => H+ + 0.1 (alpha-D-Mannosyl)6-beta-D-mannosyl-diacetylchitobiosyldiphosphodolichol, human liver homolog + 0.1 Dolichol phosphate, human liver homolog | endoplasmic reticulum | - | - | -
Dolichyl-phosphate-mannose-glycolipid alpha-mannosyltransferase (liver) | 0.1 (alpha-D-Mannosyl)6-beta-D-mannosyl-diacetylchitobiosyldiphosphodolichol, human liver homolog + 0.1 Dolichyl phosphate D-mannose, human liver homolog => H+ + 0.1 (alpha-D-Mannosyl)7-beta-D-mannosyl-diacetylchitobiosyldiphosphodolichol, human liver homolog + 0.1 Dolichol phosphate, human liver homolog | endoplasmic reticulum | - | 79087 | -
Dolichyl-phosphate-mannose-glycolipid alpha-mannosyltransferase (liver) | 0.1 (alpha-D-Mannosyl)7-beta-D-mannosyl-diacetylchitobiosyldiphosphodolichol, human liver homolog + 0.1 Dolichyl phosphate D-mannose, human liver homolog => H+ + 0.1 (alpha-D-Mannosyl)8-beta-D-mannosyl-diacetylchitobiosyldiphosphodolichol, human liver homolog + 0.1 Dolichol phosphate, human liver homolog | endoplasmic reticulum | - | - | -
Geranylgeranyltransferase (uterus) | ttc__ggdp + 16.5 Isopentenyl diphosphate => 16.5 Diphosphate + 0.1 Dehydrodolichol diphosphate, human uterine homolog | cytosol | - | - | -
Dehydrodolichol diphosphate phosphatase (uterus) | H2O + 0.1 Dehydrodolichol diphosphate, human uterine homolog => Phosphate + H+ + 0.1 Dehydrodolichol phosphate, human uterine homolog | cytosol | - | - | -
Dehydrodolichol phosphate phosphatase (uterus) | H2O + 0.1 Dehydrodolichol phosphate, human uterine homolog => Phosphate + 0.1 Dehydrodolichol, human uterine homolog | cytosol | - | - | -
Dehydrodolichol reductase (uterus) | NADPH + H+ + 0.1 Dehydrodolichol, human uterine homolog => NADP+ + 0.1 Dolichol, human uterine homolog | cytosol | - | - | -
Dolichol diffusion, human (uterus) | 0.1 Dolichol, human uterine homolog [endoplasmic reticulum] <=> 0.1 Dolichol, human uterine homolog [cytosol] | several | - | - | -
Dolichol kinase, human (uterus) | 0.1 Dolichol, human uterine homolog + CTP C9H12N3O14P3 => 0.1 Dolichol phosphate, human uterine homolog + H+ + CDP C9H12N3O11P2 | cytosol | - | - | -
Dolichyl-phosphate D-mannosyltransferase (uterus) | GDP-D-mannose + 0.1 Dolichol phosphate, human uterine homolog => GDP C10H12N5O11P2 + 0.1 Dolichyl phosphate D-mannose, human uterine homolog | cytosol | - | (Dpm3 and Dpm2 and Dpm1) or (Dpm2 and Dpm3 and Dpm1) or (Dpm3 and Dpm2 and Dpm1) or (Dpm3 and Dpm2 and Dpm1) | -
Dolichol-phosphate mannose flippase (uterus) | 0.1 Dolichyl phosphate D-mannose, human uterine homolog [cytosol] => 0.1 Dolichyl phosphate D-mannose, human uterine homolog [endoplasmic reticulum] | several | - | - | -
Dolichyl-phosphate-mannose-glycolipid alpha-mannosyltransferase (uterus) | 0.1 (alpha-D-Mannosyl)4-beta-D-mannosyl-diacetylchitobiosyldiphosphodolichol, human uterine homolog + 0.1 Dolichyl phosphate D-mannose, human uterine homolog => 0.1 (alpha-D-Mannosyl)5-beta-D-mannosyl-diacetylchitobiosyldiphosphodolichol, human uterine homolog + H+ + 0.1 Dolichol phosphate, human uterine homolog | endoplasmic reticulum | - | (Alg3) or (Alg3) or (Alg3) or (Alg3) | -
Dolichol-phosphate phosphohydrolase, human (uterus) | H2O + 0.1 Dolichol phosphate, human uterine homolog => 0.1 Dolichol, human uterine homolog + Phosphate | endoplasmic reticulum | - | - | -
Dolichol phosphate flippase (uterus) | 0.1 Dolichol phosphate, human uterine homolog [endoplasmic reticulum] => 0.1 Dolichol phosphate, human uterine homolog [cytosol] | several | - | - | -
UDP-GlcNAc:dolichol-phosphate GlcNAc phosphotransferase (uterus) | 0.1 Dolichol phosphate, human uterine homolog + UDP-N-acetyl-D-glucosamine => UMP C9H11N2O9P + 0.1 N-Acetyl-D-glucosaminyldiphosphodolichol, human uterine homolog | cytosol | - | (Dpagt1) or (Dpagt1) | -
UDP-GlcNAc:N-acetyl-D-glucosaminyl diphosphodolichol N-acetyl-D-glucosaminyltransferase (uterus) | UDP-N-acetyl-D-glucosamine + 0.1 N-Acetyl-D-glucosaminyldiphosphodolichol, human uterine homolog => 0.1 N,N'-Diacetylchitobiosyldiphosphodolichol, human uterine homolog + H+ + UDP C9H11N2O12P2 | cytosol | - | - | -
GDPmannose:chitobiosyldiphosphodolichol beta-D-mannosyltransferase (uterus) | 0.1 N,N'-Diacetylchitobiosyldiphosphodolichol, human uterine homolog + GDP-D-mannose => H+ + GDP C10H12N5O11P2 + 0.1 Beta-D-Mannosyldiacetylchitobiosyldiphosphodolichol, human uterine homolog | cytosol | - | Alg1 | -
Glycolipid 1,3-alpha-D-mannosyltransferase (uterus) | GDP-D-mannose + 0.1 Beta-D-Mannosyldiacetylchitobiosyldiphosphodolichol, human uterine homolog => 0.1 Alpha-D-mannosyl-beta-D-mannosyl-diacylchitobiosyldiphosphodolichol, human uterine homolog + GDP C10H12N5O11P2 + H+ | cytosol | - | (Alg2) or (Alg2) | -
Glycolipid 1,6-alpha-D-mannosyltransferase (uterus) | 0.1 Alpha-D-mannosyl-beta-D-mannosyl-diacylchitobiosyldiphosphodolichol, human uterine homolog + GDP-D-mannose => 0.1 (alpha-D-mannosyl)2-beta-D-mannosyl-diacetylchitobiosyldiphosphodolichol, human uterine homolog + GDP C10H12N5O11P2 + H+ | cytosol | - | - | -
Glycolipid 1,2-alpha-D-mannosyltransferase (uterus) | 0.1 (alpha-D-mannosyl)2-beta-D-mannosyl-diacetylchitobiosyldiphosphodolichol, human uterine homolog + GDP-D-mannose => 0.1 (alpha-D-mannosyl)3-beta-D-mannosyl-diacetylchitodiphosphodolichol, human uterine homolog + GDP C10H12N5O11P2 + H+ | cytosol | - | - | -
Glycolipid 1,2-alpha-D-mannosyltransferase (uterus) | 0.1 (alpha-D-mannosyl)3-beta-D-mannosyl-diacetylchitodiphosphodolichol, human uterine homolog + GDP-D-mannose => 0.1 (alpha-D-Mannosyl)4-beta-D-mannosyl-diacetylchitobiosyldiphosphodolichol, human uterine homolog + GDP C10H12N5O11P2 + H+ | cytosol | - | - | -
M4mpdol flippase | (alpha-D-Mannosyl)4-beta-D-mannosyl-diacetylchitobiosyldiphosphodolichol, human uterine homolog [cytosol] => (alpha-D-Mannosyl)4-beta-D-mannosyl-diacetylchitobiosyldiphosphodolichol, human uterine homolog [endoplasmic reticulum] | several | - | - | -
UDPglucose:dolichyl-phosphate beta-D-glucosyltransferase (uterus) | UDPglucose + 0.1 Dolichol phosphate, human uterine homolog => UDP C9H11N2O12P2 + 0.1 Dolichyl beta-D-glucosyl phosphate, human uterine homolog | cytosol | - | Alg5 | -
Dolichyl beta-D-glucosyl phosphate flippase (uterus) | 0.1 Dolichyl beta-D-glucosyl phosphate, human uterine homolog [cytosol] => 0.1 Dolichyl beta-D-glucosyl phosphate, human uterine homolog [endoplasmic reticulum] | several | - | - | -
Dolichyl-beta-D-glucosyl-phosphate dolichylphosphohydrolase (uterus) | H2O + 0.1 Dolichyl beta-D-glucosyl phosphate, human uterine homolog => D-Glucose + H+ + 0.1 Dolichol phosphate, human uterine homolog | endoplasmic reticulum | - | - | -
Dolichyl-phosphate-glucose-glycolipid alpha-glucosyltransferase (uterus) | 0.1 Dolichyl beta-D-glucosyl phosphate, human uterine homolog + 0.1 (alpha-D-Mannosyl)8-beta-D-mannosyl-diacetylchitobiosyldiphosphodolichol, human uterine homolog => H+ + 0.1 Alpha-D-Glucosyl-(alpha-D-mannosyl)8-beta-D-mannosyl-diacetylchitobiosyldiphosphodolichol, human uterine homolog + 0.1 Dolichol phosphate, human uterine homolog | endoplasmic reticulum | - | Alg6 | -
Dolichyl-phosphate-glucose-glycolipid alpha-glucosyltransferase (uterus) | 0.1 Dolichyl beta-D-glucosyl phosphate, human uterine homolog + 0.1 Alpha-D-Glucosyl-(alpha-D-mannosyl)8-beta-D-mannosyl-diacetylchitobiosyldiphosphodolichol, human uterine homolog => H+ + 0.1 (alpha-D-Glucosyl)2-(alpha-D-mannosyl)8-beta-D-mannosyl-diacetylchitobiosyldiphosphodolichol, human uterine homolog + 0.1 Dolichol phosphate, human uterine homolog | endoplasmic reticulum | - | (Alg8) or (Alg8) or (Alg8) | -
Dolichyl-phosphate-glucose-glycolipid alpha-glucosyltransferase (uterus) | 0.1 Dolichyl beta-D-glucosyl phosphate, human uterine homolog + 0.1 (alpha-D-Glucosyl)2-(alpha-D-mannosyl)8-beta-D-mannosyl-diacetylchitobiosyldiphosphodolichol, human uterine homolog => H+ + 0.1 (alpha-D-Glucosyl)3-(alpha-D-mannosyl)8-beta-D-mannosyl-diacetylchitobiosyldiphosphodolichol, human uterine homolog + 0.1 Dolichol phosphate, human uterine homolog | endoplasmic reticulum | - | Alg10 | -
Dolichyl-diphosphooligosaccharide:protein-L-asparagine oligopolysaccharidotransferase (uterus) | Asn__X__Ser/Thr + 0.1 (alpha-D-Glucosyl)3-(alpha-D-mannosyl)8-beta-D-mannosyl-diacetylchitobiosyldiphosphodolichol, human uterine homolog => H+ + (alpha-D-Glucosyl)3-(alpha-D-mannosyl)8-beta-D-mannosyl-diacetylchitobiosyl-L-asparagine (protein) + 0.1 Dolichol diphosphate, human uterine homolog | endoplasmic reticulum | - | Rpn2 and Ddost and Rpn1 and Dad1 | -
Dolichyl-diphosphate phosphohydrolase, human (uterus) | H2O + 0.1 Dolichol diphosphate, human uterine homolog => Phosphate + H+ + 0.1 Dolichol phosphate, human uterine homolog | endoplasmic reticulum | - | Dolpp1 | -
Dolichyl-phosphate-mannose-glycolipid alpha-mannosyltransferase (uterus) | 0.1 (alpha-D-Mannosyl)5-beta-D-mannosyl-diacetylchitobiosyldiphosphodolichol, human uterine homolog + 0.1 Dolichyl phosphate D-mannose, human uterine homolog => 0.1 (alpha-D-Mannosyl)6-beta-D-mannosyl-diacetylchitobiosyldiphosphodolichol, human uterine homolog + H+ + 0.1 Dolichol phosphate, human uterine homolog | endoplasmic reticulum | - | - | -
Dolichyl-phosphate-mannose-glycolipid alpha-mannosyltransferase (uterus) | 0.1 Dolichyl phosphate D-mannose, human uterine homolog + 0.1 (alpha-D-Mannosyl)6-beta-D-mannosyl-diacetylchitobiosyldiphosphodolichol, human uterine homolog => 0.1 (alpha-D-Mannosyl)7-beta-D-mannosyl-diacetylchitobiosyldiphosphodolichol, human uterine homolog + H+ + 0.1 Dolichol phosphate, human uterine homolog | endoplasmic reticulum | - | 79087 | -
Dolichyl-phosphate-mannose-glycolipid alpha-mannosyltransferase (uterus) | 0.1 Dolichyl phosphate D-mannose, human uterine homolog + 0.1 (alpha-D-Mannosyl)7-beta-D-mannosyl-diacetylchitobiosyldiphosphodolichol, human uterine homolog => 0.1 (alpha-D-Mannosyl)8-beta-D-mannosyl-diacetylchitobiosyldiphosphodolichol, human uterine homolog + H+ + 0.1 Dolichol phosphate, human uterine homolog | endoplasmic reticulum | - | - | -